Glycine and Serine Metabolism in an organism or community that the file does not name
Subsystem of YT_bin_6_pep (JianfengLiu1/Biohydrogen_GEMs_iMeta), a genome-scale metabolic model of an organism or community that the file does not name. It holds 6 reactions and 4 genes.
The model file names no subsystems; reactions are grouped by the subsystem or pathway that their identifiers have in BiGG, VMH, KEGG or MetaCyc, so a group may be only a fragment of its pathway.

1. 4-hydroxy-L-threonine aldolase (4HTHRA)
   4-Hydroxy-L-threonine <=> Glycolaldehyde + Glycine  (cytosol)

2. Alanine glyoxylate aminotransferase  irreversible (AGTi), EC 2.6.1.44
   L-Alanine + Glyoxylate <=> Glycine + Pyruvate  (cytosol)
   Genes: YT_bin_6_GM000844

3. Glycine hydroxymethyltransferase, reversible (GHMT2r), EC 2.1.2.1
   L-Serine + 5,6,7,8-Tetrahydrofolate <=> Glycine + H2O + 5,10-Methylenetetrahydrofolate  (cytosol)
   Genes: YT_bin_6_GM001121

4. Phosphoglycerate dehydrogenase (PGCD), EC 1.1.1.95
   3-Phospho-D-glycerate + NAD+ => 3-Phosphohydroxypyruvate + H+ + NADH  (cytosol)
   Genes: YT_bin_6_GM000845

5. Phosphoserine transaminase (PSERT), EC 2.6.1.52
   3-Phosphohydroxypyruvate + L-Glutamate => 2-Oxoglutarate + O-Phospho-L-serine  (cytosol)
   Genes: YT_bin_6_GM000844

6. Phosphoserine phosphatase (L-serine) (PSP_L), EC 3.1.3.3
   H2O + O-Phospho-L-serine => Phosphate + L-Serine  (cytosol)
   Genes: YT_bin_6_GM001009